Fatty acid biosynthesis in Yarrowia lipolytica CLIB122
Subsystem of blankName (SysBioChalmers/Yarrowia_Multifactor), a genome-scale metabolic model of Yarrowia lipolytica CLIB122. It holds 25 reactions and 9 genes.

1. acetyl-CoA carboxylase (109)
   ATP + bicarbonate + acetyl-CoA + 5.19298e-05 prot_Q6C416 + 0.000193762 prot_Q6CC91 => H+_p+1 + ADP + malonyl-CoA + phosphate  (cytoplasm)
   Genes: YALI0C11407g and YALI0E30591g

2. acetyl-Coa carboxylase (108)
   bicarbonate [mitochondrion] + ATP [mitochondrion] + acetyl-CoA [mitochondrion] + 2.31741 prot_Q6CC91 [cytoplasm] => ADP [mitochondrion] + malonyl-CoA [mitochondrion] + H+_p+1 [mitochondrion] + phosphate [mitochondrion]
   Genes: YALI0C11407g

3. malonyl-CoA-ACP transacylase (721_EXP_1)
   ACP1 [mitochondrion] + malonyl-CoA [mitochondrion] + 0.390526 prot_Q6BZV1 [cytoplasm] + 0.107641 prot_Q6C926 [cytoplasm] + 0.368364 prot_Q6CBE4 [cytoplasm] + 0.311795 prot_Q6CGI2 [cytoplasm] => CoA [mitochondrion] + carboxyacetyl-ACP [mitochondrion]
   Genes: YALI0F30679g and YALI0A19096g and YALI0C19624g and YALI0D14850g

4. B-ketoacyl-ACP synthase (acetoacetyl-ACP) (2142)
   acetyl-ACP [mitochondrion] + H+_p+1 [mitochondrion] + carboxyacetyl-ACP [mitochondrion] + 258.186 prot_Q6BZV1 [cytoplasm] + 71.1643 prot_Q6C926 [cytoplasm] => acetoacetyl-ACP [mitochondrion] + ACP1 [mitochondrion] + CO2 [mitochondrion]
   Genes: YALI0F30679g and YALI0D14850g

5. 3-oxoacyl-ACP reductase (3-hydroxybutanoyl-ACP) (2145)
   acetoacetyl-ACP [mitochondrion] + NADPH [mitochondrion] + H+_p+1 [mitochondrion] + 0.533161 prot_Q6BZY3 [cytoplasm] => 3-hydroxybutanoyl-ACP [mitochondrion] + NADP(+) [mitochondrion]
   Genes: YALI0F29975g

6. 3-hydroxyacyl-thioester dehydratase (trans-but-2-enoyl-ACP) (2148)
   3-hydroxybutanoyl-ACP [mitochondrion] + 0.687377 prot_Q6CGI2 [cytoplasm] => trans-but-2-enoyl-ACP [mitochondrion] + H2O [mitochondrion]
   Genes: YALI0A19096g

7. 3-hydroxyacyl-thioester dehydratase (trans-but-2-enoyl-ACP) (reversible) (2148_REV)
   trans-but-2-enoyl-ACP [mitochondrion] + H2O [mitochondrion] + 0.687377 prot_Q6CGI2 [cytoplasm] => 3-hydroxybutanoyl-ACP [mitochondrion]
   Genes: YALI0A19096g

8. enoyl-ACP reductase (butanoyl-ACP) (2151)
   trans-but-2-enoyl-ACP [mitochondrion] + NADPH [mitochondrion] + H+_p+1 [mitochondrion] + 0.297302 prot_Q6CBE4 [cytoplasm] => butanoyl-ACP [mitochondrion] + NADP(+) [mitochondrion]
   Genes: YALI0C19624g

9. B-ketoacyl-ACP synthase (3-oxo-hexanoyl-ACP) (2143)
   butanoyl-ACP [mitochondrion] + H+_p+1 [mitochondrion] + carboxyacetyl-ACP [mitochondrion] + 258.186 prot_Q6BZV1 [cytoplasm] + 71.1643 prot_Q6C926 [cytoplasm] => 3-oxo-hexanoyl-ACP [mitochondrion] + ACP1 [mitochondrion] + CO2 [mitochondrion]
   Genes: YALI0F30679g and YALI0D14850g

10. 3-oxoacyl-ACP reductase (3-hydroxyhexanoyl-ACP) (2146)
   3-oxo-hexanoyl-ACP [mitochondrion] + NADPH [mitochondrion] + H+_p+1 [mitochondrion] + 0.533161 prot_Q6BZY3 [cytoplasm] => 3-hydroxyhexanoyl-ACP [mitochondrion] + NADP(+) [mitochondrion]
   Genes: YALI0F29975g

11. 3-hydroxyacyl-thioester dehydratase (trans-hex-2-enoyl-ACP) (2149)
   3-hydroxyhexanoyl-ACP [mitochondrion] + 0.687377 prot_Q6CGI2 [cytoplasm] => trans-hex-2-enoyl-ACP [mitochondrion] + H2O [mitochondrion]
   Genes: YALI0A19096g

12. 3-hydroxyacyl-thioester dehydratase (trans-hex-2-enoyl-ACP) (reversible) (2149_REV)
   trans-hex-2-enoyl-ACP [mitochondrion] + H2O [mitochondrion] + 0.687377 prot_Q6CGI2 [cytoplasm] => 3-hydroxyhexanoyl-ACP [mitochondrion]
   Genes: YALI0A19096g

13. enoyl-ACP reductase (hexanoyl-ACP) (2152)
   trans-hex-2-enoyl-ACP [mitochondrion] + NADPH [mitochondrion] + H+_p+1 [mitochondrion] + 0.297302 prot_Q6CBE4 [cytoplasm] => hexanoyl-ACP [mitochondrion] + NADP(+) [mitochondrion]
   Genes: YALI0C19624g

14. B-ketoacyl-ACP synthase (3-oxo-octanoyl-ACP) (2144)
   hexanoyl-ACP [mitochondrion] + H+_p+1 [mitochondrion] + carboxyacetyl-ACP [mitochondrion] + 258.186 prot_Q6BZV1 [cytoplasm] + 71.1643 prot_Q6C926 [cytoplasm] => 3-oxo-octanoyl-ACP [mitochondrion] + ACP1 [mitochondrion] + CO2 [mitochondrion]
   Genes: YALI0F30679g and YALI0D14850g

15. 3-oxoacyl-ACP reductase (3-hydroxyoctanoyl-ACP) (2147)
   3-oxo-octanoyl-ACP [mitochondrion] + NADPH [mitochondrion] + H+_p+1 [mitochondrion] + 0.533161 prot_Q6BZY3 [cytoplasm] => 3-hydroxyoctanoyl-ACP [mitochondrion] + NADP(+) [mitochondrion]
   Genes: YALI0F29975g

16. 3-hydroxyacyl-thioester dehydratase (trans-oct-2-enoyl-ACP) (2150)
   3-hydroxyoctanoyl-ACP [mitochondrion] + 0.687377 prot_Q6CGI2 [cytoplasm] => trans-oct-2-enoyl-ACP [mitochondrion] + H2O [mitochondrion]
   Genes: YALI0A19096g

17. 3-hydroxyacyl-thioester dehydratase (trans-oct-2-enoyl-ACP) (reversible) (2150_REV)
   trans-oct-2-enoyl-ACP [mitochondrion] + H2O [mitochondrion] + 0.687377 prot_Q6CGI2 [cytoplasm] => 3-hydroxyoctanoyl-ACP [mitochondrion]
   Genes: YALI0A19096g

18. enoyl-ACP reductase (octanoyl-ACP) (2153)
   trans-oct-2-enoyl-ACP [mitochondrion] + NADPH [mitochondrion] + H+_p+1 [mitochondrion] + 0.297302 prot_Q6CBE4 [cytoplasm] => octanoyl-ACP [mitochondrion] + NADP(+) [mitochondrion]
   Genes: YALI0C19624g

19. malonyl-CoA-ACP transacylase (721_EXP_2)
   ACP1 [mitochondrion] + malonyl-CoA [mitochondrion] + 0.0751472 prot_Q6BZY3 [cytoplasm] + 0.0922972 prot_Q6C5F2 [cytoplasm] + 0.0400806 prot_Q6C7X2 [cytoplasm] => CoA [mitochondrion] + carboxyacetyl-ACP [mitochondrion]
   Genes: YALI0D24629g and YALI0F29975g and YALI0E18590g

20. malonyl-CoA-ACP transacylase (reversible) (721_REV_EXP_1)
   CoA [mitochondrion] + carboxyacetyl-ACP [mitochondrion] + 0.177422 prot_Q6BZV1 [cytoplasm] + 0.0489032 prot_Q6C926 [cytoplasm] + 0.167354 prot_Q6CBE4 [cytoplasm] + 0.141653 prot_Q6CGI2 [cytoplasm] => ACP1 [mitochondrion] + malonyl-CoA [mitochondrion]
   Genes: YALI0F30679g and YALI0A19096g and YALI0C19624g and YALI0D14850g

21. acetyl-CoA ACP transacylase (99_EXP_1)
   ACP1 [mitochondrion] + acetyl-CoA [mitochondrion] + 0.286798 prot_Q6BZV1 [cytoplasm] + 0.0790509 prot_Q6C926 [cytoplasm] + 0.270523 prot_Q6CBE4 [cytoplasm] + 0.228979 prot_Q6CGI2 [cytoplasm] => acetyl-ACP [mitochondrion] + CoA [mitochondrion]
   Genes: YALI0F30679g and YALI0A19096g and YALI0C19624g and YALI0D14850g

22. acetyl-CoA ACP transacylase (reversible) (99_REV_EXP_1)
   acetyl-ACP [mitochondrion] + CoA [mitochondrion] + 0.177422 prot_Q6BZV1 [cytoplasm] + 0.0489032 prot_Q6C926 [cytoplasm] + 0.167354 prot_Q6CBE4 [cytoplasm] + 0.141653 prot_Q6CGI2 [cytoplasm] => ACP1 [mitochondrion] + acetyl-CoA [mitochondrion]
   Genes: YALI0F30679g and YALI0A19096g and YALI0C19624g and YALI0D14850g

23. acetyl-CoA ACP transacylase (99_EXP_2)
   ACP1 [mitochondrion] + acetyl-CoA [mitochondrion] + 0.392951 prot_Q6BZY3 [cytoplasm] + 0.48263 prot_Q6C5F2 [cytoplasm] + 0.209585 prot_Q6C7X2 [cytoplasm] => acetyl-ACP [mitochondrion] + CoA [mitochondrion]
   Genes: YALI0D24629g and YALI0F29975g and YALI0E18590g

24. acetyl-CoA ACP transacylase (reversible) (99_REV_EXP_2)
   acetyl-ACP [mitochondrion] + CoA [mitochondrion] + 0.33431 prot_Q6BZY3 [cytoplasm] + 0.410606 prot_Q6C5F2 [cytoplasm] + 0.178308 prot_Q6C7X2 [cytoplasm] => ACP1 [mitochondrion] + acetyl-CoA [mitochondrion]
   Genes: YALI0D24629g and YALI0F29975g and YALI0E18590g

25. malonyl-CoA-ACP transacylase (reversible) (721_REV_EXP_2)
   CoA [mitochondrion] + carboxyacetyl-ACP [mitochondrion] + 0.33431 prot_Q6BZY3 [cytoplasm] + 0.410606 prot_Q6C5F2 [cytoplasm] + 0.178308 prot_Q6C7X2 [cytoplasm] => ACP1 [mitochondrion] + malonyl-CoA [mitochondrion]
   Genes: YALI0D24629g and YALI0F29975g and YALI0E18590g